AGORA2 Campylobacter coli H56: Glutamate metabolism
Organism: Campylobacter coli H56
10 reactions and 12 genes.

- D-Glutamate <-> 5-Oxo-D-proline + H2O in the cytosol. D-Glutamate hydro-lyase (cyclizing), encoded by CCO96_RS07985.
- D-Glutamate <-> L-glutamate in the cytosol. glutamate racemase (EC 5.1.1.3), encoded by 887312.3.1223.peg. MetaNetX MNXR31606.
- 2-Oxoglutarate + L-alanine <-> L-glutamate + Pyruvate in the cytosol. L-Alanine Transaminase (EC 2.6.1.2), no gene assigned. Rhea 19456; KEGG R00258; MetaNetX MNXR95698.
- ATP + L-glutamate + H+ <-> ADP + L-Glutamyl 1-phosphate in the cytosol. ATP:L-glutamate 1-phosphotransferase, encoded by WP_002838964.1 or CCO96_RS05080.
- ATP + L-glutamate + Ammonium -> ADP + L-glutamine + H+ + phosphate in the cytosol. Glutamine Synthetase (EC 6.3.1.2), encoded by 887312.3.623_18.peg. Rhea 16172; KEGG R00253; MetaNetX MNXR100024.
- 2 L-glutamate + NADP+ <-> 2-Oxoglutarate + L-glutamine + H+ + NADPH in the cytosol. L-Glutamate:NADP+ oxidoreductase (transaminating) (EC 1.4.1.13), encoded by CCO96_RS02640 and CCO96_RS02650. MetaNetX MNXR31609.
- 2-Oxoglutarate + L-glutamine + H+ + NADH -> 2 L-glutamate + NAD+ in the cytosol. glutamate synthase (NADH2) (EC 1.4.1.13), encoded by 887312.3.1308_2.peg or 887312.3.1310_1.peg. MetaNetX MNXR31608.
- L-glutamate + H+ -> 4-Aminobutanoate + CO2 in the cytosol. Glutamate Decarboxylase (EC 4.1.1.15), encoded by CCO96_RS03700 or speA. Rhea 17788; KEGG R00261; MetaNetX MNXR95942.
- 1-Pyrroline-5-carboxylate + 2 H2O + NAD+ -> L-glutamate + H+ + NADH in the cytosol. 1-pyrroline-5-carboxylate dehydrogenase (EC 1.5.1.12), encoded by CCO96_RS08945. MetaNetX MNXR69619.
- L-Glutamate 5-semialdehyde + H2O + NAD+ -> L-glutamate + 2 H+ + NADH in the cytosol. 1-pyrroline-5-carboxylate dehydrogenase (EC 1.5.1.12), encoded by CCO96_RS08945. MetaNetX MNXR32297.

Genes: WP_002838964.1, CCO96_RS05080, 887312.3.623_18.peg, CCO96_RS03700, speA, CCO96_RS07985, CCO96_RS02640, CCO96_RS02650, 887312.3.1223.peg, 887312.3.1308_2.peg, 887312.3.1310_1.peg, CCO96_RS08945